Cardiolipin Biosynthesis CL(i-13:0/14:0/i-18:0/21:0) (SMP0677595)

Organism: Rattus norvegicus
Category: Metabolite Pathway / Metabolic
Propagated by homology from SMP0231588

Summary:
Cardiolipin (CL) is an important component of the inner mitochondrial membrane where it constitutes about 20% of the total lipid composition. It is essential for the optimal function of numerous enzymes that are involved in mitochondrial energy metabolism (Wikipedia). Cardiolipin biosynthesis occurs mainly in the mitochondria, but there also exists an alternative synthesis route for CDP-diacylglycerol that takes place in the endoplasmic reticulum. This second route may supplement this pathway. All membrane-localized enzymes are coloured dark green in the image. First, dihydroxyacetone phosphate (or glycerone phosphate) from glycolysis is used by the cytosolic enzyme glycerol-3-phosphate dehydrogenase [NAD(+)] to synthesize sn-glycerol 3-phosphate. Second, the mitochondrial outer membrane enzyme glycerol-3-phosphate acyltransferase esterifies an acyl-group to the sn-1 position of sn-glycerol 3-phosphate to form 1-acyl-sn-glycerol 3-phosphate (lysophosphatidic acid or LPA). Third, the enzyme 1-acyl-sn-glycerol-3-phosphate acyltransferase converts LPA into phosphatidic acid (PA or 1,2-diacyl-sn-glycerol 3-phosphate) by esterifying an acyl-group to the sn-2 position of the glycerol backbone. PA is then transferred to the inner mitochondrial membrane to continue cardiolipin synthesis. Fourth, magnesium-dependent phosphatidate cytidylyltransferase catalyzes the conversion of PA into CDP-diacylglycerol. Fifth, CDP-diacylglycerol--glycerol-3-phosphate 3-phosphatidyltransferase synthesizes phosphatidylglycerophosphate (PGP). Sixth, phosphatidylglycerophosphatase and protein-tyrosine phosphatase dephosphorylates PGP to form phosphatidylglycerol (PG). Last, cardiolipin synthase catalyzes the synthesis of cardiolipin by transferring a phosphatidyl group from a second CDP-diacylglycerol to PG. It requires a divalent metal cation cofactor.

References:
PMID 15057822, PMID 22673903, PMID 15489334, PMID 15632090